L-arginine degradation X (arginine monooxygenase pathway) in an organism or community that the file does not name
Subsystem of P_copri_DSM18205 (cumbof/muODE), a genome-scale metabolic model of an organism or community that the file does not name. It holds 10 reactions and 2 genes.

- H2O + Acetamide => NH3 + Acetate in the cytosol. Acetamide amidohydrolase (EC 3.5.1.4), encoded by NZ_GG662013_1_4.
- O2 + L-Arginine => H2O + CO2 + 4-Guanidinobutanamide in the cytosol. L-Arginine:oxygen 2-oxidoreductase (decarboxylating) (EC 1.13.12.1), encoded by NZ_GG662014_1_243.
- H2O + 4-Guanidinobutanamide => NH3 + 4-Guanidinobutanoate in the cytosol. 4-Guanidinobutanamide amidohydrolase (EC 3.5.1.4), encoded by NZ_GG662013_1_4.
- H2O + 4-Guanidinobutanoate => GABA + Urea in the cytosol. 4-Guanidinobutanoate amidinohydrolase (EC 3.5.3.7), no gene assigned.
- H2O + H+ + 2-Phenylacetamide => NH3 + PACT in the cytosol. 2-phenylacetamide amidohydrolase (EC 3.5.1.4), encoded by NZ_GG662013_1_4.
- H2O + Indole-3-acetamide => NH3 + Indoleacetate in the cytosol. Indole-3-acetamide amidohydrolase (EC 3.5.1.4), encoded by NZ_GG662013_1_4.
- H2O + Acrylamide => NH3 + Acrylate in the cytosol. AMID5 (EC 3.5.1.4), encoded by NZ_GG662013_1_4.
- H2O + Benzamide => NH3 + Benzoate in the cytosol. Acylamide aminohydrolase (EC 3.5.1.4), encoded by NZ_GG662013_1_4.
- H2O + Monocarboxylic acid amide => NH3 + Carboxylic acid in the cytosol. Monocarboxylic acid amide amidohydrolase (EC 3.5.1.4), encoded by NZ_GG662013_1_4.
- H2O + Nicotinamide => NH3 + Niacin in the cytosol. Nicotinamidase (EC 3.5.1.4), encoded by NZ_GG662013_1_4.

Genes: NZ_GG662013_1_4, NZ_GG662014_1_243